Central Metabolism in an organism or community that the file does not name
Subsystem of SRR9220398.asm1 (Gibbons-Lab/2021_microbiome_course_data), a genome-scale metabolic model of an organism or community that the file does not name. It holds 6 reactions and 3 genes.
The model file names no subsystems; reactions are grouped by the subsystem or pathway that their identifiers have in BiGG, VMH, KEGG or MetaCyc, so a group may be only a fragment of its pathway.

1. 1,3-propanediol dehydrogenase, EC 1.1.1.202
   3-Hydroxypropanal + H+ + NADH <-> 1,3-Propanediol + NAD+  (cytosol)
   Genes: k141_431_14
   Rhea 23188, 23189; KEGG R03119; MetaNetX MNXR94691

2. Glycerol-3-phosphate dehydrogenase (FAD), EC 1.1.5.3, 1.1.99.5
   FAD + Glycerol 3-phosphate <-> Dihydroxyacetone phosphate + FADH2  (cytosol)
   Genes: k141_52_5
   Rhea 31283, 31284; KEGG R00848; MetaNetX MNXR99875

3. Isobutyryl-CoA mutase, EC 5.4.99.13
   Butanoyl-CoA <-> Isobutyryl-CoA  (cytosol)
   Rhea 13141, 13142; KEGG R01181; MetaNetX MNXR100777

4. Inositol 2-dehydrogenase, EC 1.1.1.18
   Myo-Inositol + NAD+ -> 2-Inosose + H+ + NADH  (cytosol)
   Rhea 16949, 16950; KEGG R01183; MetaNetX MNXR100842

5. 3-oxoacid CoA-transferase (Succinyl-CoA: acetoacetate), EC 2.8.3.5
   Acetoacetate + Succinyl-CoA <-> Acetoacetyl-CoA + Succinate  (cytosol)
   Rhea 25480, 25481; KEGG R00410; MetaNetX MNXR102148

6. Fumarate reductase / succinate dehydrogenase (irreversible) (periplasmic, membrane potential dissipating)
   2 H+ [periplasm] + Menaquinone 8 [cytosol] + Succinate [cytosol] -> Fumarate [cytosol] + 2 H+ [cytosol] + Menaquinol 8 [cytosol]
   Genes: k141_1197_42
   MetaNetX MNXR99638

Genes: k141_431_14, k141_1197_42, k141_52_5